Metabolic pathways - Pempheris klunzingeri (part 11 of 11)
KEGG pathway pklu01100
Organism: Pempheris klunzingeri (Eukaryotes > Animals > Fishes > other Teleostei)
Projected from a reference pathway through KEGG orthologs, so not all of it need apply to this organism.
Only part of this genome's gene assignments is listed here.

Further reactions
* Phosphatidylinositol-3,4,5-trisphosphate <=> 1-Phosphatidyl-D-myo-inositol 4,5-bisphosphate. Phosphatidylinositol-3,4,5-trisphosphate + H2O <=> 1-Phosphatidyl-D-myo-inositol 4,5-bisphosphate + Orthophosphate (R04513, EC 3.1.3.67). Catalysed by phosphatidylinositol-3,4,5-trisphosphate 3-phosphatase and dual-specificity protein phosphatase PTEN: 139210739, ptenb.
* Phosphatidylinositol-3,4,5-trisphosphate <=> 1-Phosphatidyl-D-myo-inositol 4,5-bisphosphate. ATP + 1-Phosphatidyl-D-myo-inositol 4,5-bisphosphate <=> ADP + Phosphatidylinositol-3,4,5-trisphosphate (R04545, EC 2.7.1.153). Catalysed by phosphatidylinositol-4,5-bisphosphate 3-kinase catalytic subunit alpha/beta/delta: pik3cb (139199742), pik3ca (139202347), pik3cd (139209610), 139213969, 139222504; phosphatidylinositol-4,5-bisphosphate 3-kinase catalytic subunit gamma: 139209235, pik3cg (139221854).
* D-Galactosyl-N-acetyl-D-galactosaminyl-(N-acetylneuraminyl)-D-galactosyl-D-glucosylceramide <=> N-Acetyl-D-galactosaminyl-(N-acetylneuraminyl)-D-galactosyl-D-glucosylceramide. D-Galactosyl-N-acetyl-D-galactosaminyl-(N-acetylneuraminyl)-D-galactosyl-D-glucosylceramide + H2O <=> N-Acetyl-D-galactosaminyl-(N-acetylneuraminyl)-D-galactosyl-D-glucosylceramide + D-Galactose (R04633, EC 3.2.1.23). Catalysed by beta-galactosidase: glb1.
* GM3 <=> Lactosylceramide. Lactosylceramide + N-Acetylneuraminate <=> GM3 + H2O (R03491, EC 3.2.1.18). Catalysed by sialidase-1: neu1; sialidase-2/3/4: 139199030, neu4, neu3.1.
* 17alpha,21-Dihydroxy-5beta-pregnane-3,11,20-trione <=> Cortisone. 17alpha,21-Dihydroxy-5beta-pregnane-3,11,20-trione + NADP+ <=> Cortisone + NADPH + H+ (R02893, EC 1.3.1.3). Catalysed by 3-oxo-5-beta-steroid 4-dehydrogenase: 139221640.
* Dihydrocortisol <=> Cortisol. Dihydrocortisol + NADP+ <=> Cortisol + NADPH + H+ (R02841, EC 1.3.1.3). Catalysed by 3-oxo-5-beta-steroid 4-dehydrogenase: 139221640.
* 21-Deoxycortisol <=> 11beta-Hydroxyprogesterone. 21-Deoxycortisol + [Oxidized NADPH---hemoprotein reductase] + H2O <=> 11beta-Hydroxyprogesterone + [Reduced NADPH---hemoprotein reductase] + Oxygen (R04852, EC 1.14.14.19). Catalysed by steroid 17alpha-monooxygenase / 17alpha-hydroxyprogesterone deacetylase: cyp17a1, cyp17a2.
* 5-Hydroxyindoleacetaldehyde <=> 5-Hydroxyindoleacetate. 5-Hydroxyindoleacetaldehyde + NAD+ + H2O <=> 5-Hydroxyindoleacetate + H+ + NADH (R04903, EC 1.2.1.3). Catalysed by aldehyde dehydrogenase (NAD+): 139199687, 139199695, 139204950, aldh3a2b, aldh16a1; aldehyde dehydrogenase family 9 member A1: 139203011, aldh9a1b; aldehyde dehydrogenase family 7 member A1: aldh7a1.
* 5-Hydroxyindoleacetaldehyde <=> 5-Hydroxyindoleacetate. 5-Hydroxyindoleacetaldehyde + Oxygen + H2O <=> 5-Hydroxyindoleacetate + Hydrogen peroxide (R04904, EC 1.2.3.1). Catalysed by aldehyde oxidase: aox6.
* 5-Hydroxykynurenamine <=> 4,6-Dihydroxyquinoline. 5-Hydroxykynurenamine + H2O + Oxygen <=> 4,6-Dihydroxyquinoline + Ammonia + Hydrogen peroxide + H2O (R04908, EC 1.4.3.4). Catalysed by monoamine oxidase: maoa, 139218807.
* 5-Hydroxykynurenamine <=> 5-Hydroxykynurenine. 5-Hydroxykynurenamine + CO2 <=> 5-Hydroxykynurenine (R04909, EC 4.1.1.28). Catalysed by aromatic-L-amino-acid/L-tryptophan decarboxylase: ddc.
* Se-Methyl-L-selenocysteine <=> Methaneselenol. Se-Methyl-L-selenocysteine + H2O <=> Pyruvate + Ammonia + Methaneselenol (R09366, EC 4.4.1.13). Catalysed by kynurenine---oxoglutarate transaminase / cysteine-S-conjugate beta-lyase / glutamine---phenylpyruvate transaminase: 139202498, kyat1.
* L-Selenocystathionine <=> Selenohomocysteine. L-Selenocystathionine + H2O <=> Selenohomocysteine + Ammonia + Pyruvate (R04941, EC 4.4.1.13). Catalysed by kynurenine---oxoglutarate transaminase / cysteine-S-conjugate beta-lyase / glutamine---phenylpyruvate transaminase: 139202498, kyat1.
* Selenohomocysteine <=> L-Selenomethionine. Selenohomocysteine + 5-Methyltetrahydropteroyltri-L-glutamate <=> L-Selenomethionine + Tetrahydropteroyltri-L-glutamate (R09365, EC 2.1.1.13). Catalysed by 5-methyltetrahydrofolate--homocysteine methyltransferase: mtr.
* D-Urobilinogen <=> Bilirubin beta-diglucuronide. Bilirubin beta-diglucuronide + 2 H2O + 3 Reduced acceptor <=> D-Urobilinogen + 2 D-Glucuronate + 3 Acceptor (R04979, EC 3.2.1.31). Catalysed by beta-glucuronidase: gusb.
* GA1 <=> GA2. GA1 + H2O <=> GA2 + D-Galactose (R05112, EC 3.2.1.23). Catalysed by beta-galactosidase: glb1.
* trans-3-Chloroacrylic acid <=> trans-3-Chloroallyl aldehyde. trans-3-Chloroallyl aldehyde + H2O <=> trans-3-Chloroacrylic acid + 2 H+ (R05237, EC 1.2.1.3). Catalysed by aldehyde dehydrogenase (NAD+): 139199687, 139199695, 139204950, aldh3a2b, aldh16a1.
* cis-3-Chloroacrylic acid <=> cis-3-Chloroallyl aldehyde. cis-3-Chloroallyl aldehyde + H2O <=> cis-3-Chloroacrylic acid + 2 H+ (R05238, EC 1.2.1.3). Catalysed by aldehyde dehydrogenase (NAD+): 139199687, 139199695, 139204950, aldh3a2b, aldh16a1.
* Chloroacetic acid <=> Chloroacetaldehyde. Chloroacetaldehyde + NAD+ + H2O <=> Chloroacetic acid + NADH + H+ (R05286, EC 1.2.1.3). Catalysed by aldehyde dehydrogenase (NAD+): 139199687, 139199695, 139204950, aldh3a2b, aldh16a1.
* cis-2-Chloro-4-carboxymethylenebut-2-en-1,4-olide <=> 2-Chloromaleylacetate. cis-2-Chloro-4-carboxymethylenebut-2-en-1,4-olide + H2O <=> 2-Chloromaleylacetate (R05511, EC 3.1.1.45). Catalysed by carboxymethylenebutenolidase: cmbl.
* 1-Phosphatidyl-1D-myo-inositol 3,5-bisphosphate <=> 1-Phosphatidyl-1D-myo-inositol 3-phosphate. ATP + 1-Phosphatidyl-1D-myo-inositol 3-phosphate <=> ADP + 1-Phosphatidyl-1D-myo-inositol 3,5-bisphosphate (R05802, EC 2.7.1.150). Catalysed by 1-phosphatidylinositol-3-phosphate 5-kinase: pikfyve (139208149).
* GD1a <=> GM1b. CMP-N-acetylneuraminate + GM1b <=> CMP + GD1a (R05959, EC 2.4.3.7). Catalysed by N-acetylgalactosaminide alpha-2,6-sialyltransferase (sialyltransferase 7D): st6galnac4, 139225226; N-acetylgalactosaminide alpha-2,6-sialyltransferase (sialyltransferase 7E): st6galnac5b (139202388), st6galnac5a (139214588).
* L-Allothreonine <=> Glycine. L-Allothreonine <=> Glycine + Acetaldehyde (R06171, EC 4.1.2.48). Catalysed by threonine aldolase: tha1.
* 20-HETE <=> Arachidonate. Arachidonate + [Reduced NADPH---hemoprotein reductase] + Oxygen <=> 20-HETE + [Oxidized NADPH---hemoprotein reductase] + H2O (R07041, EC 1.14.14.80). Catalysed by long-chain fatty acid omega-monooxygenase: cyp2u1 (139225632).
* 19(S)-HETE <=> Arachidonate. Arachidonate + [Reduced NADPH---hemoprotein reductase] + Oxygen <=> 19(S)-HETE + [Oxidized NADPH---hemoprotein reductase] + H2O (R07046, EC 1.14.14.80). Catalysed by long-chain fatty acid omega-monooxygenase: cyp2u1.
* 1-(1-Alkenyl)-sn-glycero-3-phosphoethanolamine <=> O-1-Alk-1-enyl-2-acyl-sn-glycero-3-phosphoethanolamine. O-1-Alk-1-enyl-2-acyl-sn-glycero-3-phosphoethanolamine + H2O <=> 1-(1-Alkenyl)-sn-glycero-3-phosphoethanolamine + Carboxylate (R07379, EC 3.1.1.4). Catalysed by secretory phospholipase A2: 139198995, pla2g1b, 139204307, pla2g12b, pla2g10, 139218984, pla2g3, pla2g12a; phospholipase B1, membrane-associated: 139212079; cytosolic phospholipase A2: pla2g4ab, 139216305; calcium-independent phospholipase A2: pla2g6.
* 1-(1-Alkenyl)-sn-glycero-3-phosphoethanolamine <=> 1-(1-Alkenyl)-sn-glycerol. 1-(1-Alkenyl)-sn-glycero-3-phosphoethanolamine + H2O <=> 1-(1-Alkenyl)-sn-glycerol + Ethanolamine phosphate (R07380, EC 3.1.4.-). Catalysed by ectonucleotide pyrophosphatase/phosphodiesterase family member 6: enpp6 (139207284).
* 1-(1-Alkenyl)-sn-glycero-3-phosphoethanolamine <=> 1-(1-Alkenyl)-sn-glycero-3-phosphate. 1-(1-Alkenyl)-sn-glycero-3-phosphoethanolamine + H2O <=> 1-(1-Alkenyl)-sn-glycero-3-phosphate + Ethanolamine (R07388, EC 3.1.4.39). Catalysed by ectonucleotide pyrophosphatase/phosphodiesterase family member 2: enpp2 (139205310), enpp2l (139215128); lysophospholipase D: gdpd1 (139200586), gdpd3a (139216870).
* 4-Fluoromuconolactone <=> 2-Maleylacetate. 4-Fluoromuconolactone + H2O <=> 2-Maleylacetate + Hydrofluoric acid (R08121, EC 3.1.1.45). Catalysed by carboxymethylenebutenolidase: cmbl.
* 9-cis-Retinal <=> 9-cis-Retinoic acid. 9-cis-Retinal + Oxygen + H2O <=> 9-cis-Retinoic acid + Hydrogen peroxide (R08384, EC 1.2.3.1). Catalysed by aldehyde oxidase: aox6.
* 9-cis-Retinal <=> 9-cis-Retinoic acid. 9-cis-Retinal + NAD+ + H2O <=> 9-cis-Retinoic acid + NADH + H+ (R08385, EC 1.2.1.36). Catalysed by retinal dehydrogenase: aldh1a2, 139204523, aldh1a3.
* 9-cis-Retinol <=> 9-cis-Retinal. 9-cis-Retinol + NADP+ <=> 9-cis-Retinal + NADPH + H+ (R08383, EC 1.1.1.-). Catalysed by dehydrogenase/reductase SDR family member 4: dhrs4.
* Allopregnanolone <=> 5alpha-Pregnane-3alpha,17alpha-diol-20-one. Allopregnanolone + [Reduced NADPH---hemoprotein reductase] + Oxygen <=> 5alpha-Pregnane-3alpha,17alpha-diol-20-one + [Oxidized NADPH---hemoprotein reductase] + H2O (R13213, EC 1.14.14.19). Catalysed by steroid 17alpha-monooxygenase / 17alpha-hydroxyprogesterone deacetylase: cyp17a1, cyp17a2.
* N-Acetyl-D-galactosamine <=> N-Acetyl-alpha-D-galactosamine 1-phosphate. N-Acetyl-D-galactosamine + ATP <=> N-Acetyl-alpha-D-galactosamine 1-phosphate + ADP (R08967, EC 2.7.1.157). Catalysed by N-acetylgalactosamine kinase: galk2 (139200917).
* Links Long-chain acyl-CoA and CoA. Long-chain acyl-CoA + H2O <=> Long-chain fatty acid + CoA (R09450, EC 3.1.2.2). Catalysed by acyl-coenzyme A thioesterase THEM4: them4 (139205477); acyl-coenzyme A thioesterase 7: acot7; acyl-coenzyme A thioesterase MBLAC2: mblac2 (139204012).
* Phosphatidylinositol-3,4,5-trisphosphate <=> 1-Phosphatidyl-1D-myo-inositol 3,4-bisphosphate. Phosphatidylinositol-3,4,5-trisphosphate + H2O <=> 1-Phosphatidyl-1D-myo-inositol 3,4-bisphosphate + Orthophosphate (R09827, EC 3.1.3.36, 3.1.3.86). Catalysed by inositol polyphosphate 5-phosphatase INPP5B/F: inpp5b, ocrl; phosphatidylinositol-3,4,5-trisphosphate 5-phosphatase 1: inpp5d (139202484); phosphatidylinositol-3,4,5-trisphosphate 5-phosphatase 2: inppl1a (139200165), inppl1b (139206990); inositol polyphosphate 5-phosphatase INPP5E: inpp5e; synaptojanin: synj1.
* Leukotriene C4 <=> Leukotriene D4. Leukotriene C4 + H2O <=> Leukotriene D4 + L-Glutamate (R09875, EC 3.4.19.14). Catalysed by gamma-glutamyltranspeptidase / glutathione hydrolase / leukotriene-C4 hydrolase: ggt5a, ggt1a, ggt5b, ggt1b.
* 2,3-Epoxymenaquinone <=> Menaquinol. 2,3-Epoxymenaquinone + Gla protein + H2O <=> Menaquinol + Gla protein precursor + CO2 + Oxygen (R09991, EC 4.1.1.90). Catalysed by vitamin K-dependent gamma-carboxylase: ggcx.
* 2,3-Epoxymenaquinone <=> Menaquinone. 2,3-Epoxymenaquinone + Dithiothreitol <=> Menaquinone + Oxidized dithiothreitol + H2O (R09992, EC 1.17.4.4). Catalysed by vitamin-K-epoxide reductase (warfarin-sensitive): vkorc1l1, vkorc1.
* Linamarin <=> Acetone cyanohydrin. Linamarin + H2O <=> Acetone cyanohydrin + beta-D-Glucose (R10040, EC 3.2.1.21). Catalysed by beta-glucosidase: gba3.
* Very-long-chain (3R)-3-hydroxyacyl-CoA <=> Very-long-chain 3-oxoacyl-CoA. Very-long-chain (3R)-3-hydroxyacyl-CoA + NADP+ <=> Very-long-chain 3-oxoacyl-CoA + NADPH + H+ (R10826, EC 1.1.1.330). Catalysed by 17beta-estradiol 17-dehydrogenase / very-long-chain 3-oxoacyl-CoA reductase: hsd17b12a, hsd17b12b, hsd20b2.
* Very-long-chain (3R)-3-hydroxyacyl-CoA <=> Very-long-chain trans-2,3-dehydroacyl-CoA. Very-long-chain (3R)-3-hydroxyacyl-CoA <=> Very-long-chain trans-2,3-dehydroacyl-CoA + H2O (R10827, EC 4.2.1.134). Catalysed by very-long-chain (3R)-3-hydroxyacyl-CoA dehydratase: hacd3 (139200957), 139200994, hacd2 (139208385), hacd1 (139221300), hacd4 (139222882).
* 1-Phosphatidyl-1D-myo-inositol 3,5-bisphosphate <=> 1-Phosphatidyl-1D-myo-inositol 5-phosphate. 1-Phosphatidyl-1D-myo-inositol 3,5-bisphosphate + H2O <=> 1-Phosphatidyl-1D-myo-inositol 5-phosphate + Orthophosphate (R10928, EC 3.1.3.95). Catalysed by myotubularin: mtm1; myotubularin-related protein 1/2: mtmr2 (139212739), mtmr1a (139222586); myotubularin-related protein 3/4: mtmr3 (139203379), mtmr4 (139212831); myotubularin-related protein 14: mtmr14 (139208948).
* 1-Phosphatidyl-1D-myo-inositol 5-phosphate <=> 1-Phosphatidyl-D-myo-inositol 4,5-bisphosphate. ATP + 1-Phosphatidyl-1D-myo-inositol 5-phosphate <=> ADP + 1-Phosphatidyl-D-myo-inositol 4,5-bisphosphate (R05803, EC 2.7.1.149). Catalysed by 1-phosphatidylinositol-5-phosphate 4-kinase: 139198835, pip4k2ca (139209973), 139216190, pip4k2aa (139221014).
* (S)-2-Aminobutanoate <=> 2-Oxobutanoate. (S)-2-Aminobutanoate + 2-Oxoglutarate <=> 2-Oxobutanoate + L-Glutamate (R10991, EC 2.6.1.42). Catalysed by branched-chain amino acid aminotransferase: bcat2, bcat1.
* (S)-2-Aminobutanoate <=> gamma-L-Glutamyl-L-2-aminobutyrate. ATP + L-Glutamate + (S)-2-Aminobutanoate <=> ADP + Orthophosphate + gamma-L-Glutamyl-L-2-aminobutyrate (R10993, EC 6.3.2.2). Catalysed by glutamate---cysteine ligase catalytic subunit: gclc; glutamate---cysteine ligase regulatory subunit: gclm.
* 1-Phosphatidyl-1D-myo-inositol 3,5-bisphosphate <=> 1-Phosphatidyl-1D-myo-inositol 3-phosphate. 1-Phosphatidyl-1D-myo-inositol 3,5-bisphosphate + H2O <=> 1-Phosphatidyl-1D-myo-inositol 3-phosphate + Orthophosphate (R12124, EC 3.1.3.-). Catalysed by phosphatidylinositol 3,5-bisphosphate 5-phosphatase: fig4a (139217741).
* Polyprenol <=> Dolichol. Dolichol + NADP+ <=> Polyprenol + NADPH + H+ (R12299, EC 1.3.1.94). Catalysed by 3-oxo-5-alpha-steroid 4-dehydrogenase 3 / polyprenol reductase: srd5a3.
* Dolichol <=> Dolichyl phosphate. CTP + Dolichol <=> CDP + Dolichyl phosphate (R01018, EC 2.7.1.108). Catalysed by dolichol kinase: dolk (139218763).
* Dolichol <=> Dolichal. Dolichol + NADP+ <=> Dolichal + NADPH + H+ (R13403, EC 1.1.1.441). Catalysed by polyprenol dehydrogenase [NAD(P)H]: 139208413.
* Dolichal <=> ditrans,polycis-Polyprenal. Dolichal + NADP+ <=> ditrans,polycis-Polyprenal + NADPH + H+ (R13444, EC 1.3.1.94). Catalysed by 3-oxo-5-alpha-steroid 4-dehydrogenase 3 / polyprenol reductase: srd5a3.
* C22972 <=> C22966 + Hexadecanoic acid. C22972 + H2O <=> C22966 + Hexadecanoic acid (R12687, EC 3.-.-.-). Catalysed by GPI inositol-deacylase: pgap1.
* C22966 <=> C22967. C22966 + H2O <=> C22967 + Unsaturated fatty acid (R13395, EC 3.1.1.-). Catalysed by post-GPI attachment to proteins factor 3: pgap3.
* Daidzin <=> Daidzein. Daidzin + H2O <=> Daidzein + beta-D-Glucose (R13051, EC 3.2.1.21). Catalysed by beta-glucosidase: gba3.
* 5alpha-Pregnane-3,20-dione <=> 5alpha-Pregnan-17alpha-ol-3,20-dione. 5alpha-Pregnane-3,20-dione + [Reduced NADPH---hemoprotein reductase] + Oxygen <=> 5alpha-Pregnan-17alpha-ol-3,20-dione + [Oxidized NADPH---hemoprotein reductase] + H2O (R13212, EC 1.14.14.19). Catalysed by steroid 17alpha-monooxygenase / 17alpha-hydroxyprogesterone deacetylase: cyp17a1, cyp17a2.
* (GlcN)1 (Man)3 (EtN)2 (P)2 (protein)1 (Ino-P)1 <=> (GalNAc)1 (GlcN)1 (Man)3 (EtN)2 (P)2 (protein)1 (Ino-P)1. UDP-N-acetyl-D-galactosamine + G13046 <=> UDP + G13350 (R13390). Catalysed by post-GPI attachment to proteins factor 4: pgap4 (139198903).
* (GalNAc)1 (GlcN)1 (Man)3 (EtN)2 (P)2 (protein)1 (Ino-P)1 <=> (Gal)1 (GalNAc)1 (GlcN)1 (Man)3 (EtN)2 (P)2 (protein)1 (Ino-P)1. UDP-D-galactose + G13350 <=> UDP + G13351 (R13391, EC 2.4.1.62). Catalysed by ganglioside galactosyltransferase: b3galt4.
* Polyprenol <=> ditrans,polycis-Polyprenal. Polyprenol + NAD+ <=> ditrans,polycis-Polyprenal + NADH + H+ (R13402, EC 1.1.1.441). Catalysed by polyprenol dehydrogenase [NAD(P)H]: 139208413.
* 21-Deoxycortisol <=> 11beta-Hydroxyandrost-4-ene-3,17-dione. 21-Deoxycortisol + [Reduced NADPH---hemoprotein reductase] + Oxygen <=> 11beta-Hydroxyandrost-4-ene-3,17-dione + Acetate + [Oxidized NADPH---hemoprotein reductase] + H2O (R13460, EC 1.14.14.32). Catalysed by steroid 17alpha-monooxygenase / 17alpha-hydroxyprogesterone deacetylase: cyp17a1, cyp17a2.
* Acyl-[acyl-carrier protein] + Malonyl-[acyl-carrier protein] <=> 3-Oxoacyl-[acyl-carrier protein] + CO2 + Acyl-carrier protein (R02768, EC 2.3.1.179). Catalysed by 3-oxoacyl-[acyl-carrier-protein] synthase II: oxsm.

Other genes on the map
* cyc1 (139211493): ubiquinol-cytochrome c reductase cytochrome c1 subunit [K00413]
* uqcrc1 (139217702): ubiquinol-cytochrome c reductase core subunit 1 [K00414]
* uqcrc2a (139216421): ubiquinol-cytochrome c reductase core subunit 2 [K00415]
* uqcrc2b (139220150): ubiquinol-cytochrome c reductase core subunit 2 [K00415]
* uqcrh (139202392): ubiquinol-cytochrome c reductase subunit 6 [K00416]
* 139214365: ubiquinol-cytochrome c reductase subunit 6 [K00416]
* uqcrq (139207334): ubiquinol-cytochrome c reductase subunit 8 [K00418]
* uqcr10 (139219168): ubiquinol-cytochrome c reductase subunit 9 [K00419]
* 139202775: ubiquinol-cytochrome c reductase subunit 10 [K00420]
* uqcr11 (139214372): ubiquinol-cytochrome c reductase subunit 10 [K00420]
* scdb (139210482): stearoyl-CoA desaturase (Delta-9 desaturase) [K00507; EC 1.14.19.1]
* scd (139219907): stearoyl-CoA desaturase (Delta-9 desaturase) [K00507; EC 1.14.19.1]
* st6gal2a (139208416): beta-galactoside alpha-2,6-sialyltransferase (sialyltransferase 2) [K00779; EC 2.4.3.1]
* 139205341: H+/K+-exchanging ATPase subunit alpha [K01542; EC 7.2.2.19]
* 139205658: H+/K+-exchanging ATPase subunit beta [K01543; EC 7.2.2.19]
* glceb (139201896): heparosan-N-sulfate-glucuronate 5-epimerase [K01793; EC 5.1.3.17]
* atp5pb (139209661): F-type H+-transporting ATPase subunit b [K02127]
* atp5mc3a (139208442): F-type H+-transporting ATPase subunit c [K02128]
* atp5mc1 (139217079): F-type H+-transporting ATPase subunit c [K02128]
* 139225665: F-type H+-transporting ATPase subunit c [K02128]
* atp5mf (139217025): F-type H+-transporting ATPase subunit f [K02130]
* 139203713: F-type H+-transporting ATPase subunit alpha [K02132]
* atp5f1a (139218944): F-type H+-transporting ATPase subunit alpha [K02132]
* 139208237: F-type H+-transporting ATPase subunit beta [K02133; EC 7.1.2.2]
* atp5f1b (139223497): F-type H+-transporting ATPase subunit beta [K02133; EC 7.1.2.2]
* atp5f1d (139202791): F-type H+-transporting ATPase subunit delta [K02134]
* atp5f1e (139209975): F-type H+-transporting ATPase subunit epsilon [K02135]
* atp5f1c (139221707): F-type H+-transporting ATPase subunit gamma [K02136]
* atp5po (139207184): F-type H+-transporting ATPase subunit O [K02137]
* atp5pd (139198615): F-type H+-transporting ATPase subunit d [K02138]
* atp5mg (139213112): F-type H+-transporting ATPase subunit g [K02140]
* 139214505: F-type H+-transporting ATPase subunit g [K02140]
* atp6v1h (139214673): V-type H+-transporting ATPase subunit H [K02144]
* 139213003: V-type H+-transporting ATPase subunit A [K02145; EC 7.1.2.2]
* atp6v1ab (139221027): V-type H+-transporting ATPase subunit A [K02145; EC 7.1.2.2]
* atp6v1b2a (139210891): V-type H+-transporting ATPase subunit B [K02147]
* atp6v1b2b (139218517): V-type H+-transporting ATPase subunit B [K02147]
* 139204914: V-type H+-transporting ATPase subunit C [K02148]
* atp6v1c2 (139212395): V-type H+-transporting ATPase subunit C [K02148]
* atp6v1c1b (139215325): V-type H+-transporting ATPase subunit C [K02148]
* atp6v1d (139218364): V-type H+-transporting ATPase subunit D [K02149]
* atp6v1e1a (139201401): V-type H+-transporting ATPase subunit E [K02150]
* atp6v1e1b (139221562): V-type H+-transporting ATPase subunit E [K02150]
* atp6v1f (139222013): V-type H+-transporting ATPase subunit F [K02151]
* atp6v1g1 (139218791): V-type H+-transporting ATPase subunit G [K02152]
* atp6v0e2 (139199139): V-type H+-transporting ATPase subunit e [K02153]
* atp6v0e1 (139207154): V-type H+-transporting ATPase subunit e [K02153]
* atp6v0a2b (139204083): V-type H+-transporting ATPase subunit a [K02154]
* tcirg1b (139206801): V-type H+-transporting ATPase subunit a [K02154]
* atp6v0a1a (139216442): V-type H+-transporting ATPase subunit a [K02154]
* atp6v0a2a (139218980): V-type H+-transporting ATPase subunit a [K02154]
* atp6v0a1b (139220323): V-type H+-transporting ATPase subunit a [K02154]
* atp6v0ca (139216517): V-type H+-transporting ATPase 16kDa proteolipid subunit [K02155]
* atp6v0cb (139219532): V-type H+-transporting ATPase 16kDa proteolipid subunit [K02155]
* cox11 (139219467): cytochrome c oxidase assembly protein subunit 11 [K02258]
* cox17 (139208751): cytochrome c oxidase assembly protein subunit 17 [K02260]
* cox4i1 (139204936): cytochrome c oxidase subunit 4 [K02263]
* cox4i2 (139209181): cytochrome c oxidase subunit 4 [K02263]
* 139201791: cytochrome c oxidase subunit 5a [K02264]
* cox5aa (139201898): cytochrome c oxidase subunit 5a [K02264]
* cox5b2 (139211232): cytochrome c oxidase subunit 5b [K02265]
* cox5ba (139218793): cytochrome c oxidase subunit 5b [K02265]
* 139218797: cytochrome c oxidase subunit 5b [K02265]
* cox6a1 (139203867): cytochrome c oxidase subunit 6a [K02266]
* cox6a2 (139216759): cytochrome c oxidase subunit 6a [K02266]
* cox6b2 (139205127): cytochrome c oxidase subunit 6b [K02267]
* 139215594: cytochrome c oxidase subunit 6b [K02267]
* cox6b1 (139219832): cytochrome c oxidase subunit 6b [K02267]
* cox6c (139216604): cytochrome c oxidase subunit 6c [K02268]
* cox7a1 (139199620): cytochrome c oxidase subunit 7a [K02270]
* 139212005: cytochrome c oxidase subunit 7a [K02270]
* cox7a2b (139217883): cytochrome c oxidase subunit 7a [K02270]
* cox7a2l (139219839): cytochrome c oxidase subunit 7a [K02270]
* cox7b (139213141): cytochrome c oxidase subunit 7b [K02271]
* fuom (139210852): L-fucose mutarotase [K02431; EC 5.1.3.29]
* 139207526: heparan sulfate N-deacetylase/N-sulfotransferase NDST1 [K02576; EC 3.5.1.-, 2.8.2.8]
* ndst2a (139211070): heparan sulfate N-deacetylase/N-sulfotransferase NDST2 [K02577; EC 3.5.1.-, 2.8.2.8]
* ndst3 (139225654): heparan sulfate N-deacetylase/N-sulfotransferase NDST4 [K02579; EC 3.5.1.-, 2.8.2.8]
* slc33a1 (139200600): MFS transporter, PAT family, solute carrier family 33 (acetyl-CoA transportor), member 1 [K03372; EC 2.3.1.-]
* atp6v0b (139214619): V-type H+-transporting ATPase 21kDa proteolipid subunit [K03661]
* atp6ap1b (139209596): V-type H+-transporting ATPase S1 subunit [K03662]
* atp6ap1a (139209626): V-type H+-transporting ATPase S1 subunit [K03662]
* ndufs4 (139203787): NADH dehydrogenase (ubiquinone) Fe-S protein 4 [K03937]
* ndufs5 (139215724): NADH dehydrogenase (ubiquinone) Fe-S protein 5 [K03938]
* ndufs6 (139215712): NADH dehydrogenase (ubiquinone) Fe-S protein 6 [K03939]
* ndufa1 (139207329): NADH dehydrogenase (ubiquinone) 1 alpha subcomplex subunit 1 [K03945]
* ndufa2 (139224745): NADH dehydrogenase (ubiquinone) 1 alpha subcomplex subunit 2 [K03946]
* ndufa3 (139205087): NADH dehydrogenase (ubiquinone) 1 alpha subcomplex subunit 3 [K03947]
* ndufa5 (139221557): NADH dehydrogenase (ubiquinone) 1 alpha subcomplex subunit 5 [K03949]
* ndufa8 (139218863): NADH dehydrogenase (ubiquinone) 1 alpha subcomplex subunit 8 [K03952]
* ndufa10 (139208823): NADH dehydrogenase (ubiquinone) 1 alpha subcomplex subunit 10 [K03954]
* ndufab1b (139216807): NADH dehydrogenase (ubiquinone) 1 alpha/beta subcomplex 1, acyl-carrier protein [K03955]
* 139218044: NADH dehydrogenase (ubiquinone) 1 beta subcomplex subunit 1 [K03957]
* ndufb2 (139221632): NADH dehydrogenase (ubiquinone) 1 beta subcomplex subunit 2 [K03958]
* ndufb3 (139214357): NADH dehydrogenase (ubiquinone) 1 beta subcomplex subunit 3 [K03959]
* ndufb5 (139202884): NADH dehydrogenase (ubiquinone) 1 beta subcomplex subunit 5 [K03961]
* ndufb7 (139199022): NADH dehydrogenase (ubiquinone) 1 beta subcomplex subunit 7 [K03963]
* ndufb8 (139219816): NADH dehydrogenase (ubiquinone) 1 beta subcomplex subunit 8 [K03964]
* ndufb9 (139215597): NADH dehydrogenase (ubiquinone) 1 beta subcomplex subunit 9 [K03965]
* ndufb10 (139217043): NADH dehydrogenase (ubiquinone) 1 beta subcomplex subunit 10 [K03966]
* ndufc1 (139207483): NADH dehydrogenase (ubiquinone) 1 subunit C1 [K03967]
* ndufc2 (139199915): NADH dehydrogenase (ubiquinone) 1 subunit C2 [K03968]
* gpaa1 (139214475): GPI-anchor transamidase subunit GAA1 [K05289]
* pigk (139213990): GPI-anchor transamidase subunit K [K05290]
* pigs (139212999): GPI-anchor transamidase subunit S [K05291]
* pigt (139209597): GPI-anchor transamidase subunit T [K05292]
* pigu (139214176): GPI-anchor transamidase subunit U [K05293]
* b4galnt4a (139201801): beta-1,4-N-acetylgalactosaminyltransferase 4 [K09657; EC 2.4.1.244]
* b3gat2 (139210996): galactosylgalactosylxylosylprotein 3-beta-glucuronosyltransferase 2 [K10157; EC 2.4.1.135]
* ndufb11 (139209980): NADH dehydrogenase (ubiquinone) 1 beta subcomplex subunit 11 [K11351]
* ndufa12 (139222034): NADH dehydrogenase (ubiquinone) 1 alpha subcomplex subunit 12 [K11352]
* ndufa13 (139214361): NADH dehydrogenase (ubiquinone) 1 alpha subcomplex subunit 13 [K11353]
* pfkfb1 (139209465): 6-phosphofructo-2-kinase / fructose-2,6-biphosphatase 1 [K19028; EC 2.7.1.105, 3.1.3.46]
* 139210368: 6-phosphofructo-2-kinase / fructose-2,6-biphosphatase 1 [K19028; EC 2.7.1.105, 3.1.3.46]
* 139209447: 6-phosphofructo-2-kinase / fructose-2,6-biphosphatase 2 [K19029; EC 2.7.1.105, 3.1.3.46]
* pfkfb2b (139210029): 6-phosphofructo-2-kinase / fructose-2,6-biphosphatase 2 [K19029; EC 2.7.1.105, 3.1.3.46]
* pfkfb4b (139208836): 6-phosphofructo-2-kinase / fructose-2,6-biphosphatase 4 [K19030; EC 2.7.1.105, 3.1.3.46]
* pfkfb4a (139209233): 6-phosphofructo-2-kinase / fructose-2,6-biphosphatase 4 [K19030; EC 2.7.1.105, 3.1.3.46]

Modules complete in this genome
* Steroid hormone biosynthesis, cholesterol => pregnenolone => progesterone (M00107)
* C21-Steroid hormone biosynthesis, progesterone => cortisol/cortisone (M00109)
* GABA (gamma-Aminobutyrate) shunt (M00027)
* Thyroid hormone biosynthesis, tyrosine => triiodothyronine/thyroxine (M00043)
* C10-C20 isoprenoid biosynthesis, non-plant eukaryotes (M00367)
* Urea cycle (M00029)
* Methionine degradation (M00035)
* Ubiquinone biosynthesis, eukaryotes, 4-hydroxybenzoate + polyprenyl-PP => ubiquinone (M00128)
* De novo purine biosynthesis, PRPP + glutamine => IMP (M00048)
* Adenine ribonucleotide biosynthesis, IMP => ADP,ATP (M00049)
* Pyrimidine ribonucleotide biosynthesis, UMP => UDP/UTP,CDP/CTP (M00052)
* Inositol phosphate metabolism, PI=> PIP2 => Ins(1,4,5)P3 => Ins(1,3,4,5)P4 (M00130)
* Inositol phosphate metabolism, Ins(1,3,4)P3 => phytate (M00132)
* Polyamine biosynthesis, arginine => ornithine => putrescine (M00134)
* Lysine degradation, lysine => saccharopine => acetoacetyl-CoA (M00032)
* Leucine degradation, leucine => acetoacetate + acetyl-CoA (M00036)
* beta-Oxidation, acyl-CoA synthesis (M00086)
* GABA biosynthesis, eukaryotes, putrescine => GABA (M00135)
* Lactosylceramide biosynthesis (M00066)
* N-glycan precursor biosynthesis (M00055)
* Glycosaminoglycan biosynthesis, chondroitin sulfate backbone (M00058)
* Glycosaminoglycan biosynthesis, heparan sulfate backbone (M00059)
* Melatonin biosynthesis, animals, tryptophan => serotonin => melatonin (M00037)
* Tryptophan metabolism, tryptophan => kynurenine => 2-aminomuconate (M00038)
* Catecholamine biosynthesis, tyrosine => dopamine => noradrenaline => adrenaline (M00042)
* Creatine pathway (M00047)
* NADH dehydrogenase (ubiquinone) Fe-S protein/flavoprotein complex, mitochondria (M00143)
* Succinate dehydrogenase (ubiquinone) (M00148)
* Citrate cycle, first carbon oxidation, oxaloacetate => 2-oxoglutarate (M00010)
* Citrate cycle, second carbon oxidation, 2-oxoglutarate => oxaloacetate (M00011)
* Glycolysis, core module involving three-carbon compounds (M00002)
* Gluconeogenesis, oxaloacetate => fructose-6P (M00003)
* PRPP biosynthesis, ribose-5P => PRPP (M00005)
* Pentose phosphate pathway, oxidative phase, glucose-6P => ribulose-5P (M00006)
* Glycolysis (Embden-Meyerhof pathway), glucose => pyruvate (M00001)
* Fatty acid elongation in endoplasmic reticulum (M00415)
* Pentose phosphate pathway, non-oxidative phase, fructose-6P => ribose-5P (M00007)
* Citrate cycle (TCA cycle, Krebs cycle) (M00009)
* Glucuronate pathway (uronate pathway) (M00014)
* Coenzyme A biosynthesis, pantothenate => CoA (M00120)
* C5 isoprenoid biosynthesis, mevalonate pathway (M00095)
* Acylglycerol degradation (M00098)
* Sphingosine biosynthesis (M00099)
* Purine degradation, xanthine => urea (M00546)
* UDP-Glc biosynthesis, Glc => UDP-Glc (M00549)
* Betaine biosynthesis, choline => betaine (M00555)
* UDP-Gal biosynthesis, Gal => UDP-Gal (M00554)
* Sulfoglycolipids biosynthesis, ceramide/1-alkyl-2-acylglycerol => sulfatide/seminolipid (M00067)
* Glycosphingolipid biosynthesis, ganglio series, LacCer => GT3 (M00069)
* Glycosphingolipid biosynthesis, lacto-series, LacCer => Lc4Cer (M00070)
* Glycosphingolipid biosynthesis, neolacto-series, LacCer => nLc4Cer (M00071)
* N-glycosylation by oligosaccharyltransferase (M00072)
* N-glycan precursor trimming (M00073)
* N-glycan biosynthesis, complex type (M00075)
* Dermatan sulfate degradation (M00076)
* Chondroitin sulfate degradation (M00077)
* V-type ATPase, eukaryotes (M00160)
* Heparan sulfate degradation (M00078)
* Keratan sulfate degradation (M00079)
* Fatty acid biosynthesis, initiation (M00082)
* Fatty acid biosynthesis, elongation (M00083)
* Pyruvate oxidation, pyruvate => acetyl-CoA (M00307)
* Fatty acid elongation in mitochondria (M00085)
* beta-Oxidation (M00087)
* Triacylglycerol biosynthesis (M00089)
* Phosphatidylcholine (PC) biosynthesis, choline => PC (M00090)
* Phosphatidylcholine (PC) biosynthesis, PE => PC (M00091)
* Phosphatidylethanolamine (PE) biosynthesis, ethanolamine => PE (M00092)
* Ceramide biosynthesis (M00094)
* beta-Oxidation, peroxisome, VLCFA (M00861)
* Tetrahydrobiopterin biosynthesis, GTP => BH4 (M00842)
* Arginine biosynthesis, ornithine => arginine (M00844)
* Glycogen degradation, glycogen => glucose-6P (M00855)
* Glycogen biosynthesis, glucose-1P => glycogen/starch (M00854)
* Lipoic acid biosynthesis, eukaryotes, octanoyl-ACP => dihydrolipoyl-H (M00882)
* Lipoic acid biosynthesis, animals and bacteria, octanoyl-ACP => dihydrolipoyl-H => dihydrolipoyl-E2 (M00883)
* UDP-GlcNAc biosynthesis, eukaryotes, Fru-6P => UDP-GlcNAc (M00892)
* Pyrimidine deoxyribonucleotide biosynthesis, UDP => dTTP (M00938)
* Proline metabolism (M00972)
* CMP-Neu5Ac/Neu5Gc biosynthesis, animals, UDP-GlcNAc => CMP-Neu5Ac => CMP-Neu5Gc (M00955)
* Betaine metabolism, animals, betaine => glycine (M00974)
* NAD biosynthesis, tryptophan => quinolinate => NAD (M00912)
* GPI-anchor remodeling (M00983)
* UDP-GlcNAc biosynthesis, GlcNAc => UDP-GlcNAc (M01003)
* GDP-Man biosynthesis, Man => GDP-Man (M01015)
* GDP-Man biosynthesis, Fru-6P => GDP-Man (M01000)
* C19-Steroid hormone biosynthesis, pregnenolone => testosterone => dihydrotestosterone (M00976)
